1122125.13 (emmamglass/ProbioticsAndWomensHealth): Reactions with no subsystem
Organism: Inquilinus limosus DSM 16000
115 reactions and 282 genes.
Identifiers like fbt:D770_25305 are KEGG genes, often of other species, which seem to stand in for this genome's matching genes.

1. Monocarboxylic acid amide amidohydrolase (rxn06522_c), EC 3.5.1.4
   Monocarboxylic acid amide + H2O ⇌ Carboxylic acid + NH3  (cytosol)
   Genes: fbt:D770_25305 or mtun:MTUNDRAET4_2178 or vei:Veis_0353 or mrd:Mrad2831_0230 or lagg:B0E33_10030 or azc:AZC_2020 or mvq:MYVA_1393

2. 4-Carboxy-4-hydroxy-2-oxoadipate hydro-lyase (rxn03272_c), EC 4.2.1.80
   4-Carboxy-4-hydroxy-2-oxoadipate ⇌ 4-Carboxy-2-oxo-3-hexenedioate + H2O  (cytosol)
   Genes: bbt:BBta_5513 or bvr:BVIR_1068

3. Pled (rxn26310_c), EC 2.7.7.65
   2 GTP ⇌ cdiGMP + 2 PPi + 2 H+  (cytosol)
   Genes: pgo:FSB84_16470 or mmet:MCMEM_0128 or amr:AM1_1960 or gpi:GPICK_07395 or sua:Saut_1873 or dak:DaAHT2_1538 or pbj:VN24_15505 or ccro:CMC5_062170 or spdr:G6053_08990 or ros:CTJ15_09545 or tam:Theam_0166 or nko:Niako_5000 or jlv:G3257_19935 or din:Selin_2550 or dov:DSCO28_27300 or nde:NIDE0390 or ade:Adeh_1368 or samy:DB32_004695 or deu:DBW_1368 or mbu:Mbur_1899 or sulf:CAP31_05005 or mzi:HWN40_09105 or jaj:EKL02_00150 or scl:sce2847 or kst:KSMBR1_1896

4. Phosphodiesterase (Misleading) (rxn26073_c), EC 3.1.4.52
   H2O + cdiGMP ⇌ 5'-Phosphoguanylyl(3'->5')guanosine + H+  (cytosol)
   Genes: jeu:BJP62_14205 or zdf:AN401_00140 or gxy:GLX_14440 or kna:B0W47_00985

5. Monocarboxylic acid amide hydro-lyase (rxn06258_c), EC 4.2.1.84
   Monocarboxylic acid amide ⇌ R-CN + H2O  (cytosol)
   Genes: cdq:BOQ54_14255

6. Acetaldehyde oxime hydro-lyase (rxn02030_c), EC 4.99.1.5
   Aldoxime ⇌ H2O + R-CN  (cytosol)
   Genes: noh:G5V57_16060

7. Alpha-Amylase, Amy3, Putative / 1,4-Alpha-D-Glucan Glucanohydrolase, Putative (rxn31228_c), EC 3.2.1.1
   Starch ⇌ Dextrin  (cytosol)
   Genes: pig:EGT29_09630

8. (FeFe)-hydrogenase (rxn35454_c), EC 1.12.7.2, 1.12.99.-
   2 Reducedferredoxin + 2 H+ ⇌ 2 Oxidizedferredoxin + H2  (cytosol)
   Genes: thg:TCELL_1277 or cpo:COPRO5265_0933 or ttd:A3L14_11285

9. Hydrogen-sulfide:ferredoxin oxidoreductase (rxn35488_c), EC 1.8.7.1
   Selenite + 7 H+ + 6 Reducedferredoxin ⇌ 3 H2O + Selenide + 6 Oxidizedferredoxin  (cytosol)
   Genes: gbe:GbCGDNIH1_0909 or wsu:WS1004 or rmr:Rmar_2355

10. Hydrogen selenide:NADP+ oxidoreductase (rxn06418_c), EC 1.8.1.2
   3 H2O + 3 NADPH + Selenide ⇌ 3 NADP + 10 H+ + Selenite  (cytosol)

11. D-glucitol:NADP+ oxidoreductase (rxn05085_c), EC 1.1.1.289
   Sorbitol + NADP ⇌ L-Sorbose + NADPH + H+  (cytosol)
   Genes: spsy:AZE41_19100

12. rxn03282 (rxn03282_c), EC 1.1.1.1
   5beta-Cholestane-3alpha,7alpha,26-triol + NAD ⇌ 3alpha,7alpha-Dihydroxy-5beta-cholestan-26-al + NADH + H+  (cytosol)
   Genes: bxe:Bxe_C1266 or ret:RHE_PF00203 or ret:RHE_PB00029 or moc:BB934_06655 or reh:H16_B0517 or tvo:TVG1348694 or std:SPPN_10495 or pca:Pcar_2506 or ret:RHE_PF00365 or hma:pNG7103 or oan:Oant_3883

13. 3alpha,7alpha-Dihydroxy-5beta-cholestan-26-al:NAD+ oxidoreductase (rxn33557_c), EC 1.2.1.3
   H2O + NAD + 3alpha,7alpha-Dihydroxy-5beta-cholestan-26-al ⇌ 3alpha,7alpha-Dihydroxy-5beta-cholestanate + NADH + 2 H+  (cytosol)
   Genes: bxe:Bxe_B1418 or pts:CUJ90_04075 or achr:C2U31_26865 or ctt:CtCNB1_3907 or lne:FZC33_16595 or moc:BB934_41980 or mlo:mll2219

14. 1.3.1.10-RXN (rxn37889_c), EC 1.3.1.104, 1.3.1.39
   Acyl-[acyl-carrier protein] + NADP ⇌ trans-2,3-Dehydroacyl-[acyl-carrier protein] + NADPH + H+  (cytosol)
   Genes: azz:DEW08_05195 or brn:D1F64_00540

15. 4-(phosphonooxy)threonine:NAD oxidoreductase (rxn11663_c), EC 1.1.1.262
   NAD + 4-(Phosphonooxy)-threonine → NADH + CO2 + 3-Amino-2-oxopropyl phosphate  (cytosol)
   Genes: axn:AX27061_1726 or rhj:HZY79_12550 or kus:B9G99_06615

16. rxn02425 (rxn02425_c)
   L-methylmalonyl-CoA + H2O → Methylmalonate + CoA + H+  (cytosol)
   Genes: ahu:A6A40_14365

17. UDP-glucose:ditrans,octacis-undecaprenyl-phosphate glucose phosphotransferase (rxn16485_c), EC 2.7.8.31
   (2Z,6Z,10Z,14Z,18Z,22Z,26Z,30Z,34E,38E)-3,7,11,15,19,23,27,31,35,39,43-undecamethyltetratetraconta-2,6,10,14,18,22,26,30,34,38,42-undecaen-1-yl phosphate + UDP-glucose ⇌ alpha-D-Glucopyranosyl-diphospho-ditrans,octacis-undecaprenol + UMP  (cytosol)
   Genes: nim:W01_08590

18. 2-dehydro-L-idonate:NADP+ 5-oxidoreductase (rxn15833_c), EC 1.1.1.274
   2-Dehydro-D-galactonate + NADP ⇌ 2,5-diketo-D-gluconate + NADPH + H+  (cytosol)
   Genes: bne:DA69_08710 or pleo:OHA_1_03643 or rtn:A6122_2103

19. (5-L-Glutamyl)-Peptide:Se-Methylselenocysteine 5-Glutamyltransferase (rxn06817_c), EC 2.3.2.2
   Se-Methylselenocysteine + (5-L-Glutamyl)-peptide ⇌ 5-L-Glutamyl-Se-methylselenocysteine + Peptide  (cytosol)
   Genes: moc:BB934_40360 or abaw:D5400_06340 or ngg:RG540_PA04440 or mico:GDR74_14625 or sry:M621_04940 or chel:AL346_10385

20. gamma-glutamyltranspeptidase family protein (rxn31675_c), EC 2.3.2.2
   Leukotriene C4 + H2O ⇌ LTD4 + 2-Aminoglutaric acid  (cytosol)
   Genes: moc:BB934_40360 or abaw:D5400_06340 or ngg:RG540_PA04440 or mico:GDR74_14625 or sry:M621_04940 or chel:AL346_10385

21. Gamma Glutamyl Beta Aminopropiononitrile Amidohydrolase (rxn31443_c)
   2-Aminoglutaric acid + H+ + L-3-Cyanoalanine → gamma-Glutamyl-3-aminopropiononitrile + H2O + CO2  (cytosol)
   Genes: moc:BB934_40360 or abaw:D5400_06340 or ngg:RG540_PA04440 or mico:GDR74_14625 or sry:M621_04940 or chel:AL346_10385

22. O3-Acetyl-L-serine acetate-lyase (adding hydrogen sulfide) (rxn33241_c), EC 2.5.1.47, 2.5.1.49
   H2S2O3 + trdrd + O-Acetyl-L-serine ⇌ trdox + Acetate + H+ + Sulfite + L-Cysteine  (cytosol)
   Genes: hoe:IMCC20628_03824 or gbi:PG2T_02745 or pfla:Pflav_073950 or avi:Avi_5163 or thap:FNC98_15825 or rru:Rru_A2075 or rce:RC1_1319

23. Citrate Oxaloacetate-Lyase (Forming Acetate From The Pro-S Carboxymethyl Group Of Citrate) (rxn00265_c), EC 4.1.3.6
   Citrate ⇌ Acetate + Oxaloacetate  (cytosol)
   Genes: nao:Y958_10880 or aua:M673_20335 or sfh:SFHH103_02513

24. acetyl-[acyl-carrier-protein]: malonateS-[acyl-carrier-protein]transferase (rxn14087_c), EC 2.3.1.187
   Malonate + H+ + Acetyl-ACP ⇌ Acetate + Malonyl-acyl-carrierprotein-  (cytosol)
   Genes: byi:BYI23_A017210

25. O-Succinylhomoserine (Thiol)-Lyase (rxn32907_c), EC 2.5.1.48
   L-Cysteine + O-Succinyl-L-homoserine → Cystathionine + Succinate + H+  (cytosol)
   Genes: agv:OJF2_01920 or ret:RHE_PE00244

26. Protein biosynthesis (protein_rxn)
   0.5 L-Alanine + 0.25 L-Arginine + 0.5 L-Asparagine + 0.5 L-Aspartate + 0.05 L-Cysteine + 0.25 L-Glutamine + 0.5 L-Glutamate + 0.5 Glycine + 0.05 L-Histidine + 0.5 L-Isoleucine + 0.5 L-Leucine + 0.5 L-Lysine + 0.25 L-Methionine + 0.5 L-Phenylalanine + 0.25 L-Proline + 0.5 L-Serine + 0.5 L-Threonine + 0.05 L-Tryptophan + 0.25 L-Tyrosine + 0.5 L-Valine + H2O + 20 ATP → Protein biosynthesis + 20 ADP + 20 Phosphate  (cytosol)

27. Biomass Reaction (biomass_GmNeg)
   0.4 Protein biosynthesis + 0.15 RNA transcription + 0.05 DNA replication + 0.05 Lipid + 0.2 Cofactor Pool + 20 H2O + 20 ATP → Biomass + 20 ADP + 20 Phosphate  (cytosol)

28. ATP:adenylylsulfate 3'-phosphotransferase (rxn03372_c), EC 2.7.1.25
   Adenylylselenate + ATP ⇌ 3'-Phosphoadenylylselenate + ADP + H+  (cytosol)
   Genes: sno:Snov_3279 or pmob:HG718_01310 or rpe:RPE_1761 or pcaf:DSC91_007003 or tmo:TMO_0687 or rpd:RPD_1153 or chel:AL346_04885 or noa:BKM31_10935 or azt:TSH58p_03810

29. Aconitate Hydratase, Glyoxysome (rxn35518_c), EC 4.2.1.3
   Citrate ⇌ Isocitrate  (cytosol)
   Genes: svc:STVA_00470 or hyf:DTO96_101282

30. Atp:L-Selenomethione S-Adenosyltransferase (rxn03264_c), EC 2.5.1.6
   H2O + ATP + Selenomethionine ⇌ Se-Adenosylselenomethionine + Phosphate + PPi + H+  (cytosol)
   Genes: abf:AMK58_00730

31. NADH:(quinone-acceptor) oxidoreductase (rxn06429_c), EC 1.6.5.2
   Vitamin K + NADH + H+ ⇌ Reduced Vitamin K + NAD  (cytosol)
   Genes: mesp:C1M53_20900 or ppx:T1E_4847 or bpx:BUPH_06027 or bgp:BGL_2c24900 or mpw:MPR_3659 or dat:HRM2_16600 or pgv:SL003B_0796 or hmc:HYPMC_4273 or dgi:Desgi_2643 or pstg:E8M01_29455 or bsd:BLASA_0628 or ntd:EGO55_04005 or esj:SJ05684_b55300 or sna:Snas_0422 or chry:CEY12_10050 or pact:CA264_10595 or mesm:EJ066_28825 or sxi:SXIM_24740

32. (R,R)-Tartrate Carboxy-Lyase (D-Glycerate-Forming) (rxn01285_c), EC 4.1.1.73
   H+ + Tartrate → CO2 + Glycerate  (cytosol)
   Genes: ara:Arad_7660

33. N-Acetylmuramoyl-Ala amidohydrolase (rxn02875_c), EC 3.5.1.28
   N-Acetylmuramoyl-Ala + H2O ⇌ N-Acetyl-D-muramoate + L-Alanine  (cytosol)
   Genes: mmar:MODMU_5587 or dov:DSCO28_44340 or cprv:CYPRO_0696 or ppoy:RE92_20725 or bvc:CEP68_07520 or pamn:JCM7685_2567 or pzh:CX676_06015 or ntm:BTDUT50_12300

34. Fructokinase (rxn33497_c), EC 2.7.1.1, 2.7.1.4
   ATP + D-Fructose ⇌ ADP + H+ + D-fructose-6-phosphate  (cytosol)
   Genes: bme:BMEI1779 or age:AA314_00349

35. ADP:D-fructose-6-phosphate 1-phosphotransferase (rxn04043_c), EC 2.7.1.146
   ADP + D-fructose-6-phosphate ⇌ AMP + 2 H+ + D-fructose-1,6-bisphosphate  (cytosol)
   Genes: pleo:OHA_2_00048

36. Methanol Hydrogen Peroxide Oxidoreductase (rxn31397_c), EC 1.11.1.21, 1.11.1.6, 1.11.1.7
   H2O2 + Methanol → 2 H2O + Formaldehyde  (cytosol)
   Genes: svl:Strvi_2526 or hda:BB347_06100 or mrd:Mrad2831_4410 or abq:ABAZ39_31705 or bbt:BBta_6389

37. ethanol:quinone oxidoreductase (rxn16323_c), EC 1.1.5.5
   Ethanol + Q ⇌ Acetaldehyde + QH2  (cytosol)
   Genes: bgf:BC1003_5770 or ato:CIW82_17535

38. dTDPglucose 4-epimerase (rxn32605_c), EC 5.1.3.2
   dTDPglucose ⇌ dTDP-galactose  (cytosol)
   Genes: tmo:TMO_0707 or bomb:GT348_08295 or smeg:C770_GR4pD0843 or hrr:HZS55_05735 or dhy:DESAM_10265 or tcb:TCARB_0883 or actw:F7P10_00095 or bsol:FSW04_18620 or miv:C4E04_02440 or pact:CA264_21350 or rle:pRL120105 or agv:OJF2_12090 or xsa:SB85_03400 or apn:Asphe3_17380 or ssyi:EKG83_15165

39. UDP-N-acetyl-D-glucosamine:protein-O-beta-N-acetyl-D-glucosaminyl transferase (rxn16520_c), EC 2.4.1.255
   [Protein]-L-serine + UDP-N-acetylglucosamine ⇌ [Protein]-3-O-(N-acetyl-D-glucosaminyl)-L-serine + UDP  (cytosol)
   Genes: halc:EY643_03590 or dfs:HGD76_03640 or mrm:A7982_07195 or gmr:GmarT_02750 or gim:F1728_12740

40. Protein N6 Octanoyl Lysine Sulfur Sulfurtransferase (rxn31528_c)
   S-Adenosyl-L-methionine + 2 S + Protein N6-(octanoyl)lysine ⇌ 5'-Deoxyadenosine + Protein N6-(lipoyl)lysine + L-Methionine + H+  (cytosol)
   Genes: abq:ABAZ39_17545

41. Nicotinate Nucleotide Pyrophosphate Phosphoribosyltransferase Carboxylating (rxn31437_c)
   3 Quinolinate + H+ + 5 PRPP → 6 PPi + 13 CO + 3 Nicotinate ribonucleotide  (cytosol)
   Genes: mtea:DK419_21195

42. Acyl-CoA:methylmalonyl-CoA C-acyltransferase (decarboxylating, oxoacyl- and enoyl-reducing) (rxn15529_c), EC 2.3.1.111
   Acyl-CoA + NADPH + 4 H+ + L-methylmalonyl-CoA ⇌ Multi-methyl-branched acyl-CoA + H2O + NADP + CoA + CO2  (cytosol)
   Genes: goh:B932_3088 or fal:FRAAL1289 or src:M271_05855

43. (S)-2-Acetolactate pyruvate-lyase (carboxylating) (rxn34626_c), EC 2.2.1.6
   Pyruvate + 2-Hydroxyethyl-ThPP ⇌ (2S)-2-hydroxy-2-methyl-3-oxobutanoate + TPP  (cytosol)
   Genes: msd:MYSTI_05777 or led:BBK82_32330 or ead:OV14_a1213 or smer:DU99_20090 or htq:FRZ44_42640 or boi:BLM15_18385 or rce:RC1_1975 or hadh:FRZ61_12180

44. (S)-2-Aceto-2-hydroxybutanoate pyruvate-lyase (carboxylating) (rxn31792_c), EC 2.2.1.6
   2-Oxobutyrate + 2-Hydroxyethyl-ThPP ⇌ 2-Aceto-2-hydroxybutanoate + TPP  (cytosol)
   Genes: msd:MYSTI_05777 or led:BBK82_32330 or ead:OV14_a1213 or smer:DU99_20090 or htq:FRZ44_42640 or boi:BLM15_18385 or rce:RC1_1975 or hadh:FRZ61_12180

45. 2-Acetolactate pyruvate-lyase (carboxylating) (rxn33391_c), EC 2.2.1.6
   Pyruvate + 2-Hydroxyethyl-ThPP ⇌ TPP + ALCTT  (cytosol)
   Genes: msd:MYSTI_05777 or led:BBK82_32330 or ead:OV14_a1213 or smer:DU99_20090 or htq:FRZ44_42640 or boi:BLM15_18385 or rce:RC1_1975 or hadh:FRZ61_12180

46. Histidinol dehydrogenase (rxn28381_c), EC 1.1.1.23
   H2O + 2 NAD + L-Histidinol ⇌ 2 NADH + 3 H+ + L-Histidine  (cytosol)
   Genes: azz:DEW08_21325

47. 6-Phospho-Beta-D-Glucosyl-(1->4)-D-Glucose 6-Phosphoglucohydrolase (rxn15078_c), EC 3.2.1.86
   cellobiose 6-phoshate + H2O ⇌ beta-D-Glucose + beta-D-Glucose 6-phosphate  (cytosol)
   Genes: smd:Smed_4393

48. R08125 (rxn15724_c), EC 3.5.-.-
   H2O + Fructoselysine 6-phosphate ⇌ D-Lysine + beta-D-Glucose 6-phosphate  (cytosol)
   Genes: dfc:DFI_15965

49. CTP:tRNA cytidylyltransferase (rxn16221_c), EC 2.7.7.72
   tRNA with a 3' cytidine + CTP ⇌ tRNA with a 3' CC + PPi + H+  (cytosol)
   Genes: nwi:Nwi_2622 or slp:Slip_0536 or lwi:UE46_06975 or sth:STH1805 or hsd:SD1D_2359

50. ATP:tRNA adenylyltransferase (rxn16223_c), EC 2.7.7.72
   tRNA with a 3' CC + ATP ⇌ tRNA with a 3' CCA end + PPi + H+  (cytosol)
   Genes: nwi:Nwi_2622 or slp:Slip_0536 or lwi:UE46_06975 or sth:STH1805 or hsd:SD1D_2359

51. N-acyl-L-homoserine-lactone lactonohydrolase (rxn14399_c), EC 3.1.1.81
   N-Acyl-L-homoserine lactone + H2O ⇌ N-Acyl-L-homoserine + H+  (cytosol)
   Genes: afs:AFR_36705 or sgp:SpiGrapes_2393 or vne:CFK40_15520 or tfr:BR63_13295 or iva:Isova_0276 or mes:Meso_2405

52. tRNA-guanine:queuine tRNA-ribosyltransferase (rxn06485_c), EC 2.4.2.29
   Base Q + tRNA guanine ⇌ tRNA queuine + Guanine  (cytosol)
   Genes: psf:PSE_3210 or dex:HWD60_19000 or magn:WV31_03520

53. Melibiose Galactohydrolase (Glc-A) (rxn34775_c)
   H2O + Melibiose ⇌ Galactose + ALPHA-D-GLUCOSE  (cytosol)
   Genes: lne:FZC33_23095 or deq:XM25_00070 or sphs:ETR14_12060 or mesp:C1M53_28920

54. B-Galactosidase (rxn29965_c), EC 3.2.1.108, 3.2.1.23
   D-Glucose + Galactose → LACT + H2O  (cytosol)
   Genes: vbh:CMV30_05015 or mmed:Mame_04873

55. Cyanoglycoside glucohydrolase (rxn32425_c), EC 3.2.1.21
   Cyanoglycoside + H2O ⇌ Cyanohydrin + D-Glucose  (cytosol)
   Genes: vap:Vapar_5523 or now:GBF35_11770 or cse:Cseg_2442 or dch:SY84_07845 or bis:DXK01_002960 or noa:BKM31_32915

56. xylitol:oxygen oxidoreductase (rxn04950_c), EC 1.1.3.41
   O2 + Xylitol → Xylose + H2O2  (cytosol)
   Genes: mix:AB663_000424

57. menaquinol:O2 oxidoreductase (H+-transporting) (rxn16334_c), EC 1.10.3.12
   O2 + 2 Menaquinol ⇌ 2 H2O + 2 mql7  (cytosol)
   Genes: saca:FFV09_07210 or bagr:BA6348_22850 or say:TPY_0367 or gsr:GS3922_15975

58. Acylphosphatase (rxn34191_c), EC 3.6.1.7
   1,3-Bisphospho-D-glycerate + H2O → Phosphate + H+ + 3-Phosphoglycerate  (cytosol)
   Genes: tmo:TMO_2596

59. glutathione-disulfide reductase (rxn34789_c), EC 1.8.1.7
   NADH + H+ + Oxidized glutathione ⇌ NAD + 2 GSH  (cytosol)
   Genes: mzh:Mzhil_1631 or nao:Y958_18095

60. 3'(2'),5'-BISPHOSPHATE-NUCLEOTIDASE-RXN (rxn32810_c), EC 3.1.3.7
   H2O + Adenosine 3-5-bisphosphate → Phosphate + AMP  (cytosol)
   Genes: dal:Dalk_2742 or rge:RGE_31250

61. R05659 (rxn15544_c)
   2-Inosose → D-2,3-Diketo 4-deoxy-epi-inositol + H2O  (cytosol)
   Genes: pzh:CX676_22095 or rmb:K529_012720 or zdf:AN401_06325

62. Dihydrolipoamide Dehydrogenase (rxn38078_c), EC 1.8.1.4
   NAD + Dihydrolipoamide ⇌ NADH + H+ + Lipoamide  (cytosol)
   Genes: nbr:O3I_019205 or azz:DEW08_15530 or nao:Y958_07900

63. 3-Methyl-2-Oxobutanoate:Lipoamide Oxidoreductase(Decarboxylating And Acceptor-2-Methylpropanoylating) (rxn30541_c), EC 1.2.4.4
   Lipoamide + H+ + 3-Methyl-2-oxobutanoate → S-(2-Methylpropionyl)-dihydrolipoamide + CO2  (cytosol)
   Genes: psub:Pelsub_P0923 or sphd:HY78_22885 or phm:PSMK_10410

64. 2-oxoisovalerate dehydrogenase, putative / 3-methyl-2-oxobutanoate dehydrogenase, putative / branched-chain alpha-keto acid dehydrogenase E1 alpha subunit, putative (rxn31250_c), EC 1.2.4.4
   2-Oxo-3-methylvalerate + H+ + Lipoamide ⇌ S-(2-Methylbutanoyl)-dihydrolipoamide + CO2  (cytosol)
   Genes: psub:Pelsub_P0923 or sphd:HY78_22885 or phm:PSMK_10410

65. PYRUVATEDECARB-RXN (rxn38276_c), EC 1.2.4.1
   Pyruvate + H+ + Lipoamide → S-Acetyldihydrolipoamide + CO2  (cytosol)
   Genes: svc:STVA_27920 or cprv:CYPRO_1778 or ppd:Ppro_1027 or htq:FRZ44_25400 or rce:RC1_0120

66. Glucose 6-Phosphate Dehydrogenase (G6P-A) (rxn35355_c), EC 1.1.1.49
   NADP + 6-O-phosphonato-alpha-D-glucopyranose ⇌ NADPH + H+ + 6-phospho-D-glucono-1-5-lactone  (cytosol)
   Genes: apra:G3A50_09880 or noh:G5V57_13560

67. R07981_c (rxn31539_c)
   2 1,3,7-Trimethyluric acid + 2 H2O + 3 O2 + 4 H+ → 2 3,6,8-Trimethylallantoin + 2 CO2 + 2 H2O2  (cytosol)
   Genes: sme:SM_b21284

68. acetyl-CoA:phosphinothricin N-acetyltransferase (rxn15875_c), EC 2.3.1.183
   L-2-Amino-4-(hydroxymethylphosphinyl)butanoate + Acetyl-CoA ⇌ N-Acetylphinothricin + CoA + H+  (cytosol)
   Genes: strf:ASR50_19280 or ag:CAA35093 or sxi:SXIM_43020

69. Plastoquinol:oxidized-plastocyanin oxidoreductase (rxn12059_c), EC 1.10.9.1
   Plastoquinol-9 + 2 Oxidized plastocyanin ⇌ Plastoquinone A + 2 Reduced plastocyanin + 2 H+  (cytosol)
   Genes: slw:BRW62_09270 or amr:AM1_0450

70. Plastoquinol:oxidized-plastocyanin oxidoreductase (rxn11995_c), EC 1.10.9.1
   Plastoquinol-1 + 2 Oxidized plastocyanin ⇌ Plastoquinone-1 + 2 H+ + 2 Reduced plastocyanin  (cytosol)
   Genes: slw:BRW62_09270 or amr:AM1_0450

71. Glycodeoxycholate amidohydrolase (rxn03094_c), EC 3.5.1.24
   Glycodeoxycholate + H2O ⇌ Deoxycholate + Glycine  (cytosol)
   Genes: dms:E8L03_19155

72. Taurodeoxycholate amidohydrolase (rxn03095_c), EC 3.5.1.24
   Taurodeoxycholate + H2O ⇌ Taurine + Deoxycholate  (cytosol)
   Genes: dms:E8L03_19155

73. ATP:N-acetyl-D-glucosamine 1-phosphotransferase (rxn15882_c), EC 2.7.1.162
   ATP + N-Acetyl-beta-D-glucosamine ⇌ ADP + H+ + 2-acetamido-2-deoxy-1-O-phosphonato-alpha-D-glucopyranose  (cytosol)
   Genes: amih:CO731_00894 or sgn:SGRA_0649

74. N,N'-diacetylchitobiose:phosphate N-acetyl-D-glucosaminyltransferase (rxn16785_c), EC 2.4.1.280
   2-acetamido-2-deoxy-1-O-phosphonato-alpha-D-glucopyranose + N-Acetyl-beta-D-glucosamine → Phosphate + Chitobiose  (cytosol)
   Genes: ttp:E6P07_06840

75. Malate Oxidase (rxn20161_c), EC 1.1.3.3
   O2 + L-Malate → H2O2 + Oxaloacetate  (cytosol)
   Genes: acad:UA74_05540

76. [enzyme]-S-sulfanylcysteine:tRNA-uridine sulfurtransferase(ATP-hydrolysing) (rxn14132_c), EC 2.8.1.4
   tRNA uridine + C15812 + ATP ⇌ tRNA containing s2U + C15811 + PPi + AMP  (cytosol)
   Genes: azt:TSH58p_07360

77. Purine-Nucleoside:Phosphate Ribosyltransferase (rxn01684_c), EC 2.4.2.1
   Purine + Ribose 1-phosphate → Nebularine + Phosphate  (cytosol)
   Genes: sxi:SXIM_35170

78. Udp-N-Acetyl-D-Galactosamine:D-Glucuronyl-N-Acetyl-1,3-Beta-D-Galactosaminylproteoglycan Beta-1,4-N-Acetylgalactosaminyltransferase (rxn06741_c), EC 2.4.1.175
   D-Glucuronyl-N-acetyl-1,3-beta-D-galactosaminylproteoglycan + UDP-N-acetyl-D-galactosamine ⇌ N-Acetyl-beta-D-galactosaminyl-1,4-beta-D-glucuronyl-N-acetyl-1,3- beta-D-galactosaminylproteoglycan + UDP  (cytosol)
   Genes: this:HZT40_01845 or ifl:C1H71_08995

79. 4a-hydroxytetrahydrobiopterin hydro-lyase (rxn03236_c), EC 4.2.1.96
   4a-Hydroxytetrahydrobiopterin ⇌ Dihydrobiopterin + H2O  (cytosol)
   Genes: bri:FDF13_02390 or msc:BN69_2823

80. rxn03431 (rxn03431_c), EC 1.1.2.8
   NA 1986 + Pyrroloquinoline-quinone → PQQH2 + 2-Propyn-1-al  (cytosol)
   Genes: rhz:RHPLAN_57980

81. 2-Propyn-1-al:NAD+ oxidoreductase (rxn32956_c), EC 1.2.1.3
   2-Propyn-1-al + H2O + NAD ⇌ Propynoate + NADH + 2 H+  (cytosol)
   Genes: bxe:Bxe_B1418 or pts:CUJ90_04075 or achr:C2U31_26865 or ctt:CtCNB1_3907 or lne:FZC33_16595 or moc:BB934_41980 or mlo:mll2219

82. 2-Methyl-3-oxopropanoate:NAD+ oxidoreductase (CoA-propanoylating) (rxn00671_c), EC 1.2.1.27
   3-Oxo-2-methylpropanoate + NAD + CoA ⇌ NADH + CO2 + Propionyl-CoA  (cytosol)
   Genes: chel:AL346_16310 or hadh:FRZ61_12860

83. precorrin-6Y C5,15-methyltransferase (decarboxylating) (rxn04051_c), EC 2.1.1.132
   2 S-Adenosyl-L-methionine + Cobalt-precorrin 6B ⇌ Cobalt-precorrin 8 + CO2 + 2 S-Adenosyl-homocysteine + H+  (cytosol)
   Genes: pbq:C3V37_02295

84. Udp Glucose Nad 6 Oxidoreductase (rxn31394_c)
   H2O + NAD + UDP-glucose → NADH + 4 H+ + UDPglucuronate  (cytosol)
   Genes: rce:RC1_1698

85. Alpha-D-Glucuronate:N-Acetyl-Beta-D-Galactosaminyl-(1->4)-Beta-D-Glucuronosyl-Proteoglycan 3-Beta-Glucuronosyltransferase (rxn07241_c), EC 2.4.1.226
   N-Acetyl-beta-D-galactosaminyl-(1->4)-beta-D- glucuronosylproteoglycan + UDPglucuronate ⇌ beta-D-Glucuronosyl-(1->3)-N-acetyl-beta-D-galactosaminyl-(1->4)- beta-D-glucuronosylproteoglycan + UDP  (cytosol)
   Genes: this:HZT40_01845 or ifl:C1H71_08995

86. Se-Adenosylselenohomocysteine hydrolase (rxn03378_c), EC 3.3.1.1
   Se-Adenosylselenohomocysteine + H2O ⇌ Selenohomocysteine + Adenosine  (cytosol)
   Genes: azz:DEW08_08190

87. diacylglycerol kinase (n-C16:0) (rxn34879_c), EC 2.7.1.107
   1,2-Diacyl-sn-glycerol dihexadecanoyl + ATP ⇌ 1,2-dihexadecanoyl-sn-glycerol 3-phosphate + ADP  (cytosol)

88. Phospholipase A1 (phosphatidate, n-C16:0) (periplasm) (rxn09126_c), EC 3.1.1.32
   H2O + 1,2-dihexadecanoyl-sn-glycerol 3-phosphate ⇌ H+ + Palmitate + 2-hexadecanoyl-sn-glycerol 3-phosphate  (cytosol)

89. Lysophospholipase L2 (2-acylglycerophosphotidate, n-C16:0) (rxn08820_c), EC 3.1.1.5
   2-hexadecanoyl-sn-glycerol 3-phosphate + H2O ⇌ 2 H+ + Glycerol-3-phosphate + Palmitate  (cytosol)

90. Phosphatidylglycerol synthase (n-C16:0) (rxn09111_c), EC 2.7.8.5
   CDP-1,2-dihexadecanoylglycerol + Glycerol-3-phosphate ⇌ Phosphatidylglycerophosphate dihexadecanoyl + CMP  (cytosol)

91. Lipid composition (lipid_rxn)
   0.005 Phosphatidylglycerol dioctadecanoyl + 0.005 Phosphatidylglycerophosphate ditetradecanoyl + 0.005 Phosphatidylglycerophosphate dihexadecanoyl + 0.005 Diglucosyl-1,2 dipalmitoylglycerol + 0.005 Diglucosyl-1,2 dimyristoylglycerol + 0.005 Monoglucosyl-1,2 dipalmitoylglycerol + 0.005 Monoglucosyl-1,2 dimyristoylglycerol → Lipid  (cytosol)

92. Lysophospholipase L1 (2-acylglycerophosphotidate, n-C18:0) (periplasm) (rxn08801_c), EC 3.1.1.5
   1-octadecanoyl-sn-glycerol 3-phosphate + H2O ⇌ ocdca + H+ + Glycerol-3-phosphate  (cytosol)

93. Phosphatidylglycerol synthase (n-C14:0) (rxn09109_c), EC 2.7.8.5
   CDP-1,2-ditetradecanoylglycerol + Glycerol-3-phosphate ⇌ Phosphatidylglycerophosphate ditetradecanoyl + CMP  (cytosol)

94. myristoyl-glycerol-3-phosphate O-acyltransferase (rxn10203_c), EC 2.3.1.15
   Glycerol-3-phosphate + Myristoyl-CoA ⇌ CoA + 1-tetradecanoyl-sn-glycerol 3-phosphate  (cytosol)

95. myristoyl-1-acylglycerol-3-phosphate O-acyltransferase (rxn10212_c), EC 2.3.1.51
   1-tetradecanoyl-sn-glycerol 3-phosphate + H+ + Myristoyl-CoA ⇌ 1,2-ditetradecanoyl-sn-glycerol 3-phosphate + CoA  (cytosol)

96. diacylglycerol kinase (n-C14:0) (rxn08295_c), EC 2.7.1.107
   ATP + 1,2-Diacyl-sn-glycerol ditetradecanoyl ⇌ ADP + 1,2-ditetradecanoyl-sn-glycerol 3-phosphate  (cytosol)

97. CDP-Diacylglycerol pyrophostatase (n-C14:0) (rxn08200_c), EC 3.6.1.26
   CDP-1,2-ditetradecanoylglycerol + H2O ⇌ CMP + H+ + 1,2-ditetradecanoyl-sn-glycerol 3-phosphate  (cytosol)

98. Phospholipase A2 (phosphatidate, n-C18:0) (periplasm) (rxn09149_c), EC 3.1.1.4
   H2O + 1,2-dioctadecanoyl-sn-glycerol 3-phosphate ⇌ 2 H+ + ocdca + 1-octadecanoyl-sn-glycerol 3-phosphate  (cytosol)

99. fatty acid synthase (n-C18:0) (rxn09429_c)
   2 NADPH + 3 H+ + Malonyl-CoA + Palmitate → H2O + 2 NADP + CoA + CO2 + ocdca  (cytosol)

100. CDP-Diacylglycerol pyrophostatase (n-C16:0) (rxn08202_c), EC 3.6.1.26
   CDP-1,2-dihexadecanoylglycerol + H2O ⇌ CMP + H+ + 1,2-dihexadecanoyl-sn-glycerol 3-phosphate  (cytosol)

101. palmitoyl-UDP-glucosyltransferase (monoglucosyl) (rxn10280_c)
   UDP-glucose + 1,2-Diacyl-sn-glycerol dihexadecanoyl ⇌ Monoglucosyl-1,2 dipalmitoylglycerol + UDP  (cytosol)

102. palmitoyl-UDP-glucosyltransferase (diglucosyl) (rxn10271_c)
   UDP-glucose + Monoglucosyl-1,2 dipalmitoylglycerol ⇌ Diglucosyl-1,2 dipalmitoylglycerol + UDP  (cytosol)

103. Cofactor Pool (cofactor_rxn)
   0.005 Folate + 0.005 Mn2+ + 0.005 Na+ + 0.005 Ca2+ + 0.005 K+ + 0.005 BIOT + 0.005 PAN + 0.005 Pyridoxol + 0.005 Nicotinamide + 0.005 ABEE + 0.005 Riboflavin + 0.005 Thiamin + 0.005 Co2+ + 0.005 Mg + 0.005 Fe2+ + 0.005 Cl- + 0.005 Acetyl-CoA + 0.0005 CoA + 0.0005 FAD + 0.005 NAD + 0.005 NADH + 0.005 NADP + 0.005 NADPH + 0.005 ATP + 0.005 ADP + 0.5 Phosphate + 0.005 PPi + 0.005 GTP + 0.005 GDP → Cofactor Pool  (cytosol)

104. DNA replication (dna_rxn)
   dATP + 0.5 dCTP + TTP + 0.5 dGTP + 4 ATP + H2O → DNA replication + 4 ADP + 4 Phosphate + PPi  (cytosol)

105. myristoyl-UDP-glucosyltransferase (monoglucosyl) (rxn10281_c)
   1,2-Diacyl-sn-glycerol ditetradecanoyl + UDP-glucose ⇌ UDP + Monoglucosyl-1,2 dimyristoylglycerol  (cytosol)

106. myristoyl-UDP-glucosyltransferase (diglucosyl) (rxn10272_c)
   Monoglucosyl-1,2 dimyristoylglycerol + UDP-glucose ⇌ Diglucosyl-1,2 dimyristoylglycerol + UDP  (cytosol)

107. Sodium Pump (rxn18910_c), EC 3.6.3.9, 7.2.2.l
   3 Na+ [extracellular] + H2O [extracellular] + ATP [cytosol] + 2 K+ [extracellular] ⇌ ADP [cytosol] + Phosphate [cytosol] + H+ [cytosol] + 2 K+ [cytosol] + 3 Na+ [cytosol]

108. RNA transcription (rna_rxn)
   0.5 CTP + 0.5 UTP + 2 ATP + 0.5 GTP + H2O → RNA transcription + 2 ADP + 2 Phosphate + PPi  (cytosol)

109. Cytochrome C Oxidase (rxn33884_c), EC 1.7.2.1, 1.9.3.1
   O2 + 4 H+ + 4 Cytochrome c2+ ⇌ 2 H2O + 4 Cytochrome c3+  (cytosol)
   Genes: azt:TSH58p_16030 or rhj:HZY79_01585 or abs:AZOBR_150060 or mesw:A9K65_034190 or mci:Mesci_5474 or bov:BOV_0478 or mln:A9174_20990 or hhy:Halhy_4875 or rce:RC1_3635 or aal:EP13_18855 or met:M446_2990 or mes:Meso_2475 or buu:WS70_15180 or cau:Caur_2141 or eba:ebA4544 or sno:Snov_1015 or cmai:BFX80_12370 or trb:HB776_27415 or mes:Meso_2792 or bgo:BM43_1044 or pstg:E8M01_26005

110. Nitrite:(acceptor) oxidoreductase (rxn14173_c), EC 1.7.99.4
   H2O + Nitrite + 2 Cytochrome c3+ ⇌ Nitrate + 3 H+ + 2 Cytochrome c2+  (cytosol)
   Genes: aak:AA2016_4798 or csz:CSSP291_07365

111. Ferrocytochrome C Oxygen Oxidoreductase (rxn31385_c)
   3 O2 + 12 H+ + 4 Cytochrome c2+ ⇌ 6 H2O + 4 Cytochrome c3+  (cytosol)

112. Acetyl-Coa Carboxylase (Biotin-Dependent) (rxn34705_c), EC 6.4.1.2
   Carboxybiotin-carboxyl-carrier protein + Acetyl-CoA ⇌ Holo-[carboxylase] + Malonyl-CoA  (cytosol)
   Genes: mety:MRY16398_15840 or azm:DM194_11295 or ahu:A6A40_10485

113. biotin carboxylase (rxn34708_c), EC 6.3.4.14
   ATP + H2CO3 + Holo-[carboxylase] ⇌ ADP + Phosphate + H+ + Carboxybiotin-carboxyl-carrier protein  (cytosol)
   Genes: ati:AL072_09900

114. cardiolipin hydrolase (periplasm, n-C18:0) (rxn08224_c)
   cardiolipin tetraoctadecanoyl + H2O ⇌ 1,2-dioctadecanoyl-sn-glycerol 3-phosphate + Phosphatidylglycerol dioctadecanoyl  (cytosol)

115. cardiolipin synthase (periplasmic, n-C18:0) (rxn08231_c)
   2 Phosphatidylglycerol dioctadecanoyl ⇌ Glycerol + cardiolipin tetraoctadecanoyl  (cytosol)